Pyrimidine catabolism in Streptococcus mutans TCI 75
Subsystem of AGORA2 Streptococcus mutans TCI 75, a genome-scale metabolic model of Streptococcus mutans TCI 75, version 2.01. It holds 14 reactions and 16 genes.

reaction | equation | compartment | EC | gene rule | PMID
DCMPDAi: dCMP deaminase irreversible | dCMP + H2O + H+ => dUMP + Ammonium | cytosol | - | K5A_RS0108240 | -
NTD1: 5-Nucleotidase (dUMP) | dUMP + H2O => Deoxyuridine + phosphate | cytosol | 3.1.3.5, 3.1.3.89 | K5A_RS0105450 or WP_032528057.1 or WP_019320717.1 | -
DCTPAH: dCTP aminohydrolase (dUMP-forming) | dCTP + 2 H2O => dUMP + Ammonium + Diphosphate | cytosol | - | K5A_RS0105070 or WP_002262221.1 | -
DUTPDP: DUTP Diphosphatase | dUTP + H2O => dUMP + H+ + Diphosphate | cytosol | 3.6.1.-, 3.6.1.23, 3.6.1.9 | (K5A_RS0101410 or I6L88_RS07410 [WP_002265011.1]) or (WP_002262750.1 or K5A_RS0101040) | -
NTD2: 5-Nucleotidase (UMP) | H2O + UMP => phosphate + Uridine | cytosol | 3.1.3.5 | WP_019320717.1 or WP_032528057.1 or K5A_RS0105450 | -
PYNP2r: Pyrimidine-Nucleoside Phosphorylase (Uracil) | phosphate + Uridine <=> alpha-D-Ribose 1-phosphate + uracil | cytosol | 2.4.2.2, 2.4.2.3 | (WP_019321945.1 or K5A_RS0105080) or K5A_RS0109460 | -
PYNP1r: pyrimidine nucleoside phosphorylase cytosine | cytosine + alpha-D-Ribose 1-phosphate <=> Cytidine + phosphate | cytosol | 2.4.2.2 | K5A_RS0105080 or WP_019321945.1 | -
CYTD: Cytidine Deaminase | Cytidine + H2O + H+ => Ammonium + Uridine | cytosol | 3.5.4.5 | (K5A_RS0105070 or WP_002262221.1) or K5A_RS0102565 | -
NTD3: 5-Nucleotidase (dCMP) | dCMP + H2O => Deoxycytidine + phosphate | cytosol | 3.1.3.5, 3.1.3.89 | WP_019320717.1 or K5A_RS0105450 or WP_032528057.1 | -
DCYTD: Deoxycytidine Deaminase | Deoxycytidine + H2O + H+ => Deoxyuridine + Ammonium | cytosol | 3.5.4.5 | (WP_002262221.1 or K5A_RS0105070) or K5A_RS0102565 | -
NTD4: 5-Nucleotidase (CMP) | CMP + H2O => Cytidine + phosphate | cytosol | 3.1.3.5, 3.1.3.91 | K5A_RS0105450 or WP_032528057.1 or WP_019320717.1 | -
NTD5: 5-Nucleotidase (dTMP) | dTMP + H2O => phosphate + Thymidine | cytosol | 3.1.3.35, 3.1.3.5, 3.1.3.89 | K5A_RS0105450 or WP_032528057.1 or WP_019320717.1 | -
r0236: 5, 6-Dihydrouracil:NAD+ Oxidoreductase | 5,6-dihydrouracil + NAD+ => H+ + NADH + uracil | cytosol | 1.3.1.1 | WP_002271132.1 or K5A_RS0103480 | -
r0330: 5, 6-Dihydrothymine:NAD+ Oxidoreductase | H+ + NADH + Thymine => 5,6-dihydrothymine + NAD+ | cytosol | 1.3.1.1 | WP_002271132.1 or K5A_RS0103480 | -

Genes: K5A_RS0105070, WP_002262221.1, K5A_RS0102565, K5A_RS0108240, K5A_RS0101410, I6L88_RS07410, WP_002262750.1, K5A_RS0101040, K5A_RS0105450, WP_032528057.1, WP_019320717.1, K5A_RS0105080, WP_019321945.1, K5A_RS0109460, WP_002271132.1, K5A_RS0103480